Streptomycin biosynthesis in Gardnerella vaginalis ATCC 14019
Subsystem of KBase model GCF_000159155.2, a genome-scale metabolic model of Gardnerella vaginalis ATCC 14019. It holds 6 reactions and 5 genes.
The model file names no subsystems; reactions are grouped by the subsystem or pathway that their identifiers have in BiGG, VMH, KEGG or MetaCyc, so a group may be only a fragment of its pathway.

1. dTTP:alpha-D-glucose-1-phosphate thymidylyltransferase, EC 2.7.7.24
   Glucose-1-phosphate + TTP <=> PPi + dTDPglucose  (cytosol)
   Genes: HMPREF0421_20399
   KEGG R02328

2. dTDPglucose 4,6-hydro-lyase, EC 4.2.1.46
   dTDPglucose => H2O + dTDP-4-oxo-6-deoxy-D-glucose  (cytosol)
   Genes: HMPREF0421_20401
   KEGG R06513

3. dTDP-4-dehydro-6-deoxy-D-glucose 3,5-epimerase, EC 5.1.3.13
   dTDP-4-oxo-6-deoxy-D-glucose <=> dTDP-4-oxo-L-rhamnose  (cytosol)
   Genes: HMPREF0421_20400
   KEGG R06514

4. dTDP-6-deoxy-L-mannose:NADP+ 4-oxidoreductase, EC 1.1.1.133
   NADP + dTDP-rhamnose <=> NADPH + H+ + dTDP-4-oxo-L-rhamnose  (cytosol)
   Genes: HMPREF0421_20400
   KEGG R02777

5. 1D-myo-Inositol 3-phosphate phosphohydrolase, EC 3.1.3.25
   H2O + Inositol 3-phosphate => Phosphate + L-Inositol  (cytosol)
   Genes: HMPREF0421_20796
   KEGG R01187

6. ATP:D-glucose 6-phosphotransferase, EC 2.7.1.1, 2.7.1.2
   ATP + D-Glucose <=> ADP + H+ + D-glucose-6-phosphate  (cytosol)
   Genes: HMPREF0421_20898
   KEGG R00299

Genes: HMPREF0421_20400, HMPREF0421_20401, HMPREF0421_20399, HMPREF0421_20796, HMPREF0421_20898